Lactobacillus fermentum strain 279 (Tjmoutinho/Lactobacillus): Phenylalanine, tyrosine and tryptophan biosynthesis
Organism: Limosilactobacillus fermentum
5 reactions and 5 genes.
The model file names no subsystems; reactions are grouped by the subsystem or pathway that their identifiers have in BiGG, VMH, KEGG or MetaCyc, so a group may be only a fragment of its pathway.

1. ATP:shikimate 3-phosphotransferase (rxn01739_c), EC 2.7.1.71
   ATP + Shikimate ⇌ ADP + H+ + 3-phosphoshikimate  (cytosol)
   Genes: 1613_._165_._peg_._965

2. 5-O-(1-Carboxyvinyl)-3-phosphoshikimate phosphate-lyase (chorismate-forming) (rxn01255_c), EC 4.2.3.5
   5-O--1-Carboxyvinyl-3-phosphoshikimate → Phosphate + Chorismate  (cytosol)
   Genes: 1613_._165_._peg_._970

3. L-arogenate:2-oxoglutarate aminotransferase (rxn01270_c), EC 2.6.1.57, 2.6.1.78
   Oxaloacetate + Pretyrosine ⇌ L-Aspartate + Prephenate  (cytosol)
   Genes: 1613_._165_._peg_._964

4. Prephenate:NAD+ oxidoreductase(decarboxylating) (rxn01268_c), EC 1.3.1.12
   NAD + Prephenate → NADH + CO2 + p-hydroxyphenylpyruvate  (cytosol)
   Genes: 1613_._165_._peg_._966 or 1613_._165_._peg_._967

5. Prephenate:NADP+ oxidoreductase(decarboxylating) (rxn01269_c), EC 1.3.1.13
   NADP + Prephenate → NADPH + CO2 + p-hydroxyphenylpyruvate  (cytosol)
   Genes: 1613_._165_._peg_._966 or 1613_._165_._peg_._967